265669.9 (emmamglass/PATHGENN): Glucosinolate biosynthesis
Organism: Listeria monocytogenes serotype 4b str. F2365
6 reactions and 1 gene.
The model file names no subsystems; reactions are grouped by the subsystem or pathway that their identifiers have in BiGG, VMH, KEGG or MetaCyc, so a group may be only a fragment of its pathway.
Gene identifiers with a prefix, such as lmf:LMOf2365_2012, appear to be sequence matches in KEGG and can belong to other species.

1. 2-(2'-methylthio)ethylmalate hydroxymutase (rxn13975_c), EC 5.4.4.-
   2-(2'-Methylthio)ethylmalate ⇌ 3-(2'-Methylthio)ethylmalate  (cytosol)
   Genes: lmf:LMOf2365_2012

2. 2-(3'-methylthio)heptylmalate hydroxymutase (rxn14156_c), EC 5.4.4.-
   2-(7'-Methylthio)heptylmalate ⇌ 3-(7'-Methylthio)heptylmalate  (cytosol)
   Genes: lmf:LMOf2365_2012

3. 2-(3'-methylthio)butylmalate hydroxymutase (rxn14059_c), EC 5.4.4.-
   2-(4'-Methylthio)butylmalate ⇌ 3-(4'-Methylthio)butylmalate  (cytosol)
   Genes: lmf:LMOf2365_2012

4. 2-(3'-methylthio)pentylmalate hydroxymutase (rxn14278_c), EC 5.4.4.-
   2-(5'-Methylthio)pentylmalate ⇌ 3-(5'-Methylthio)pentylmalate  (cytosol)
   Genes: lmf:LMOf2365_2012

5. 2-(3'-methylthio)hexylmalate hydroxymutase (rxn13995_c), EC 5.4.4.-
   2-(6'-Methylthio)hexylmalate ⇌ 3-(6'-Methylthio)hexylmalate  (cytosol)
   Genes: lmf:LMOf2365_2012

6. 2-(3'-methylthio)propylmalate hydroxymutase (rxn14248_c), EC 5.4.4.-
   2-(3'-Methylthio)propylmalate ⇌ 3-(3'-Methylthio)propylmalate  (cytosol)
   Genes: lmf:LMOf2365_2012